One subsystem of Path2Models BMID000000142326, a genome-scale metabolic model of Natronococcus occultus SP4: 3 reactions and 12 genes.
The model assigns no subsystems; reactions are grouped by the KEGG pathway of their KEGG reaction, so a group may be only a fragment of its pathway. Arrows are two-way because the pipeline did not curate directions.

1. Acetyl-CoA:acetyl-CoA C-acetyltransferase, EC 2.3.1.16, 2.3.1.9
   CoA + acetoacetyl-CoA(4-) <-> 2 acetyl-CoA(4-)  (intracellular)
   Genes: NATOC_RS02620 or NATOC_RS03660 or NATOC_RS07285 or NATOC_RS09345 or NATOC_RS13905 or NATOC_RS15315

2. (S)-3-Hydroxybutanoyl-CoA:NADP+ oxidoreductase, EC 1.1.1.157, 1.1.1.35
   H(+) + acetoacetyl-CoA(4-) + NADPH <-> (S)-3-hydroxybutanoyl-CoA(4-) + NADP(+)  (intracellular)
   Genes: NATOC_RS03640 or NATOC_RS04690 or NATOC_RS14015 or NATOC_RS06200 or NATOC_RS13245

3. (S)-3-Hydroxybutanoyl-CoA hydro-lyase, EC 4.2.1.-, 4.2.1.116, 4.2.1.17, 4.2.1.55
   H2O + crotonoyl-CoA(4-) <-> (S)-3-hydroxybutanoyl-CoA(4-)  (intracellular)
   Genes: NATOC_RS03635 or NATOC_RS06200 or NATOC_RS13245

Subsystem: Benzoate degradation